One subsystem of AGORA 1.03 Bifidobacterium longum infantis 157F-NC, a genome-scale metabolic model of Bifidobacterium longum infantis 157F-NC: 4 reactions and 3 genes.

- D-Glyceraldehyde + H2O + NAD+ <-> D-glycerate + 2 H+ + NADH in the cytosol. D-Glyceraldehyde:NAD+ Oxidoreductase Ec:1.2.1.3, encoded by 565040.3.peg.520.
- ATP + D-glycerate -> 3-Phospho-D-glycerate + ADP + H+ in the cytosol. ATP:(R)-Glycerate 3-Phosphotransferase Ec:2.7.1.31, encoded by 565040.3.peg.923.
- Isocitrate + NADP+ <-> oxalatosuccinate(3-) + H+ + NADPH in the cytosol. Isocitrate:NADP+ Oxidoreductase (Decarboxylating) Ec:1.1.1.42, encoded by 565040.3.peg.1159.
- oxalatosuccinate(3-) + H+ -> 2-Oxoglutarate + CO2 in the cytosol. Oxalosuccinate:NADP+ Oxidoreductase (Decarboxylating) Ec:1.1.1.42, encoded by 565040.3.peg.1159.

Subsystem: Unassigned